# Ether lipid metabolism - Alteromonas macleodii ATCC 27126
KEGG pathway amac00565
Organism: Alteromonas macleodii ATCC 27126 (Prokaryotes > Bacteria > other Gammaproteobacteria > Alteromonas)
Projected from a reference pathway through KEGG orthologs, so not all of it need apply to this organism.
Class: Metabolism > Lipid metabolism

Reactions:
O-1-Alk-1-enyl-2-acyl-sn-glycero-3-phosphoethanolamine => 1-(1-Alkenyl)-sn-glycero-3-phosphoethanolamine. O-1-Alk-1-enyl-2-acyl-sn-glycero-3-phosphoethanolamine + H2O <=> 1-(1-Alkenyl)-sn-glycero-3-phosphoethanolamine + Carboxylate (R07379, EC 3.1.1.4). Catalysed by phospholipase A1/A2: MASE_12760; TAG lipase / steryl ester hydrolase / phospholipase A2 / LPA acyltransferase: MASE_11915.
O-1-Alk-1-enyl-2-acyl-sn-glycero-3-phosphoethanolamine => 2-Acyl-1-(1-alkenyl)-sn-glycero-3-phosphate. O-1-Alk-1-enyl-2-acyl-sn-glycero-3-phosphoethanolamine + H2O <=> 2-Acyl-1-(1-alkenyl)-sn-glycero-3-phosphate + Ethanolamine (R07385, EC 3.1.4.4). Catalysed by phospholipase D1/2: MASE_09295, MASE_15710.
1-Radyl-2-acyl-sn-glycero-3-phosphocholine => 1-Organyl-2-lyso-sn-glycero-3-phosphocholine. 1-Radyl-2-acyl-sn-glycero-3-phosphocholine + H2O <=> 1-Organyl-2-lyso-sn-glycero-3-phosphocholine + Carboxylate (R07387, EC 3.1.1.4). Catalysed by phospholipase A1/A2: MASE_12760; TAG lipase / steryl ester hydrolase / phospholipase A2 / LPA acyltransferase: MASE_11915.
